SRR9220351.asm1 (Gibbons-Lab/2021_microbiome_course_data): Cofactor and Prosthetic Group Metabolism
Organism: an organism or community that the file does not name
21 reactions and 23 genes.
The model file names no subsystems; reactions are grouped by the subsystem or pathway that their identifiers have in BiGG, VMH, KEGG or MetaCyc, so a group may be only a fragment of its pathway.

1. 4-Hydroxy-L-threonine synthase
   H2O + O-Phospho-4-hydroxy-L-threonine → 4-Hydroxy-L-threonine + Phosphate  (cytosol)
   Genes: k141_74_18

2. 4-(cytidine 5'-diphospho)-2-C-methyl-D-erythritol kinase
   4-(cytidine 5'-diphospho)-2-C-methyl-D-erythritol + ATP → 2-phospho-4-(cytidine 5'-diphospho)-2-C-methyl-D-erythritol + ADP + H+  (cytosol)
   Genes: k141_176_30

3. Dephospho-CoA kinase
   ATP + Dephospho-CoA → ADP + CoA + H+  (cytosol)
   Genes: k141_108_49

4. ATP:GTP 3'-diphosphotransferase, EC 2.7.6.5
   ATP + GTP → AMP + Guanosine 3'-diphosphate 5'-triphosphate + H+  (cytosol)
   Genes: k141_142_38 or k141_192_17 or k141_40_28
   Rhea 22088, 22089; KEGG R00429; MetaNetX MNXR100457

5. Hydroxyethylthiazole kinase
   4-Methyl-5-(2-hydroxyethyl)-thiazole + ATP → 4-Methyl-5-(2-phosphoethyl)-thiazole + ADP + H+  (cytosol)

6. Hydroxymethylpyrimidine kinase (ATP)
   4-Amino-5-hydroxymethyl-2-methylpyrimidine + ATP → 4-Amino-2-methyl-5-phosphomethylpyrimidine + ADP + H+  (cytosol)
   Genes: k141_11_63

7. Lipoate-ATP adenylate transferase
   ATP + H+ + Lipoate → Lipoyl-AMP + Diphosphate  (cytosol)
   Genes: k141_133_12

8. Mevalonate kinase (atp)
   ATP + R Mevalonate → R 5 Phosphomevalonate + ADP + H+  (cytosol)
   Genes: k141_23_3

9. NAD kinase
   ATP + NAD+ → ADP + NADP+ + H+  (cytosol)
   Genes: k141_142_39

10. Nicotinamide ribonucleotide phosphohydrolase
   H2O + NMN → Phosphate + N Ribosylnicotinamide  (cytosol)
   Genes: k141_193_45

11. Purine-nucleoside phosphorylase
   Phosphate + N Ribosylnicotinamide ⇌ Nicotinamide + Alpha-D-Ribose 1-phosphate + H+  (cytosol)
   Genes: k141_55_14

12. Nucleotide phosphatase
   Nicotinate D-ribonucleoside + Phosphate ⇌ Nicotinate + Alpha-D-Ribose 1-phosphate + H+  (cytosol)
   Genes: k141_55_14

13. Pyridoxal kinase
   ATP + Pyridoxal → ADP + Pyridoxal 5'-phosphate + H+  (cytosol)
   Genes: k141_11_63

14. Riboflavin kinase
   ATP + Riboflavin C17H20N4O6 → ADP + FMN C17H19N4O9P + H+  (cytosol)
   Genes: k141_107_16

15. FMN adenylyltransferase
   ATP + FMN C17H19N4O9P + H+ → FAD + Diphosphate  (cytosol)
   Genes: k141_107_16

16. Staphyloferrin A Mediated Iron Acquisition
   Fe2+ + Staphyloferrin A ⇌ Iron bound extracellular staphyloferrin A  (extracellular space)
   Genes: k141_72_7 and k141_72_9

17. Staphyloferrin B Mediated Iron Acquisition
   Fe2+ + Staphyloferrin B ⇌ Iron bound extracellular staphyloferrin B  (extracellular space)
   Genes: k141_72_7 and k141_72_9

18. Superoxide dismutase
   2 Superoxide anion + 2 H+ → Hydrogen peroxide + O2  (cytosol)
   Genes: k141_54_11

19. Hydrogen peroxide reductase (thioredoxin), EC 1.11.1.15, 1.11.1.16
   Hydrogen peroxide + Reduced thioredoxin → 2 H2O + Oxidized thioredoxin  (cytosol)
   Genes: k141_106_48 or k141_142_1 or (k141_106_48 and k141_142_1) or (k141_140_56 and k141_140_57) or (k141_106_48 and k141_140_56 and k141_140_57)
   MetaNetX MNXR104815

20. Thiazole phosphate synthesis
   ATP + L-Cysteine + 1-deoxy-D-xylulose 5-phosphate + L-Tyrosine → 4-Hydroxy-benzyl alcohol + 4-Methyl-5-(2-phosphoethyl)-thiazole + L-Alanine + AMP + CO2 + H2O + Diphosphate + H+  (cytosol)
   Genes: k141_33_5 or k141_36_13

21. Thiamine diphosphokinase
   ATP + Thiamin → AMP + Thiamine diphosphate + H+  (cytosol)
   Genes: k141_176_6